ectoine biosynthesis in an organism or community that the file does not name
Subsystem of SGB_021 (petemeng/metagenomics-best-practices), a genome-scale metabolic model of an organism or community that the file does not name. It holds 3 reactions and 3 genes.

1. ATP:L-aspartate 4-phosphotransferase, EC 2.7.2.4
   ATP + L-Aspartate ⇌ ADP + 4-Phospho-L-aspartate  (cytosol)
   Genes: SGB_021__k141_37908_3

2. L-Aspartate-4-semialdehyde:NADP+ oxidoreductase (phosphorylating), EC 1.2.1.11
   Phosphate + NADP + L-Aspartate4-semialdehyde ⇌ H+ + NADPH + 4-Phospho-L-aspartate  (cytosol)
   Genes: SGB_021__k141_33811_4

3. L-2,4-diaminobutyrate:2-oxoglutarate 4-aminotransferase, EC 2.6.1.76
   L-Glutamate + L-Aspartate4-semialdehyde ⇌ 2-Oxoglutarate + L-2,4-Diaminobutyrate  (cytosol)
   Genes: SGB_021__k141_13123_2